One subsystem of 709 (emmaatlls/git_repository_emma), a genome-scale metabolic model of an organism or community that the file does not name: 3 reactions and 3 genes.
The model file names no subsystems; reactions are grouped by the subsystem or pathway that their identifiers have in BiGG, VMH, KEGG or MetaCyc, so a group may be only a fragment of its pathway.

1. L-2,3,4,5-tetrahydrodipicolinate N2-acetyltransferase, EC 2.3.1.-, 2.3.1.89
   Acetyl-CoA + H2O + 2,3,4,5-Tetrahydrodipicolinate <=> CoA + N-Acetyl-L-2-amino-6-oxopimelate  (cytosol)
   Genes: BFONLB_06294
   Rhea 13085, 13086; KEGG R04364; MetaNetX MNXR95864

2. E N-acetyl-L,L-diaminopimelate aminotransferase, EC 2.6.1.-
   L-Glutamate + N-Acetyl-L-2-amino-6-oxopimelate <=> 2-Oxoglutarate + N6-Acetyl-LL-2,6-diaminoheptanedioate  (cytosol)
   Genes: BFONLB_02895
   Rhea 25315, 25316; KEGG R04467; MetaNetX MNXR95434

3. N-acetyl-L,L-diaminopimelate deacetylase, EC 3.5.1.47
   H2O + N6-Acetyl-LL-2,6-diaminoheptanedioate <=> LL-2,6-Diaminoheptanedioate + Acetate  (cytosol)
   Genes: BFONLB_04492
   Rhea 20405, 20406; KEGG R02733; MetaNetX MNXR97140

Genes: BFONLB_02895, BFONLB_04492, BFONLB_06294

Subsystem: Lysine biosynthesis